One subsystem of Roseobacter-litoralis-strain-B14-M9 (27410/27410-2020-group-project-group11_-roseobacter), a genome-scale metabolic model of Roseobacter litoralis: 7 reactions and 2 genes.
The model file names no subsystems; reactions are grouped by the subsystem or pathway that their identifiers have in BiGG, VMH, KEGG or MetaCyc, so a group may be only a fragment of its pathway.

- ATP + 7 CoA + 6 FAD + 6 H2O + 6 NAD+ + Tetradecanoate (n-C14:0) -> 7 Acetyl-CoA + AMP + 6 FADH2 + 6 H+ + 6 NADH + Diphosphate in the cytosol. Fatty acid oxidation (tetradecanoate), encoded by WP_187429463.1 and WP_187429465.1.
- ATP + 9 CoA + 7 FAD + 8 H2O + 8 NAD+ + Octadecenoate (n-C18:1) -> 9 Acetyl-CoA + AMP + 7 FADH2 + 8 H+ + 8 NADH + Diphosphate in the cytosol. FAO10, encoded by WP_187429463.1 and WP_187429465.1.
- ATP + 8 CoA + 6 FAD + 7 H2O + Hexadecenoate (n-C16:1) + 7 NAD+ -> 8 Acetyl-CoA + AMP + 6 FADH2 + 7 H+ + 7 NADH + Diphosphate in the cytosol. FAO11, encoded by WP_187429463.1 and WP_187429465.1.
- ATP + 8 CoA + 7 FAD + 7 H2O + Hexadecanoate (n-C16:0) + 7 NAD+ -> 8 Acetyl-CoA + AMP + 7 FADH2 + 7 H+ + 7 NADH + Diphosphate in the cytosol. Fatty acid oxidation (n-C16:0), encoded by WP_187429463.1 and WP_187429465.1.
- H2O + Phosphatidylethanolamine (dioctadecanoyl, n-C18:0) -> 2-Acyl-sn-glycero-3-phosphoethanolamine (n-C18:0) + H+ + Octadecanoate (n-C18:0) in the cytosol. PLIPA1E180 (EC 3.1.1.32), no gene assigned.
- ATP + 9 CoA + 8 FAD + 8 H2O + 8 NAD+ + Octadecanoate (n-C18:0) -> 9 Acetyl-CoA + AMP + 8 FADH2 + 8 H+ + 8 NADH + Diphosphate in the cytosol. Fatty acid oxidation (octadecanoate), encoded by WP_187429463.1 and WP_187429465.1.
- 3 H+ + Malonyl-CoA + 2 NADPH + Octadecanoate (n-C18:0) -> CO2 + CoA + H2O + 2 NADP+ + Arachidic acid in the cytosol. FAS200, no gene assigned.

Genes: WP_187429463.1, WP_187429465.1

Subsystem: Fatty Acid Metabolism